EMBL GEMs Alloscardovia omnicolens DSM 21503: Transport, Outer Membrane Porin
Organism: Alloscardovia omnicolens DSM 21503
28 reactions and 1 gene.
The model file names no subsystems; reactions are grouped by the subsystem or pathway that their identifiers have in BiGG, VMH, KEGG or MetaCyc, so a group may be only a fragment of its pathway.

reaction | equation | compartment | EC | gene rule | PMID
LalaDgluMdapDala (pentapeptide) transport via diffusion (extracellular to periplasm) | L-alanine-D-glutamate-meso-2,6-diaminoheptanedioate-D-alanine [extracellular space] ⇌ L-alanine-D-glutamate-meso-2,6-diaminoheptanedioate-D-alanine [periplasm] | several | - | - | -
L-alanine transport via diffusion (extracellular to periplasm) | L-Alanine [extracellular space] ⇌ L-Alanine [periplasm] | several | - | - | -
GlcNAc-anhMurNAc transport via diffusion (extracellular to periplasm) | N-Acetyl-D-glucosamine(anhydrous)N-Acetylmuramic acid [extracellular space] ⇌ N-Acetyl-D-glucosamine(anhydrous)N-Acetylmuramic acid [periplasm] | several | - | - | -
L-arginine transport via diffusion (extracellular to periplasm) | L-Arginine [extracellular space] ⇌ L-Arginine [periplasm] | several | - | - | -
Beta-alanine transport via diffusion (extracellular to periplasm) | Beta-Alanine [extracellular space] ⇌ Beta-Alanine [periplasm] | several | - | - | -
Calcium (Ca+2) transport via diffusion (extracellular to periplasm) | Calcium [extracellular space] ⇌ Calcium [periplasm] | several | 3.6.3.8 | - | -
Chloride (Cl-1) transport via diffusion (extracellular to periplasm) | Chloride [extracellular space] ⇌ Chloride [periplasm] | several | - | - | -
D-serine transport via diffusion (extracellular to periplasm) | D-Serine [extracellular space] ⇌ D-Serine [periplasm] | several | - | - | -
Iron (III) transport via diffusion (extracellular to periplasm) | Fe3+ [extracellular space] ⇌ Fe3+ [periplasm] | several | - | - | -
D-fructose transport via diffusion (extracellular to periplasm) | D-Fructose [extracellular space] ⇌ D-Fructose [periplasm] | several | - | - | -
D-galactose transport via diffusion (extracellular to periplasm) | D-Galactose [extracellular space] ⇌ D-Galactose [periplasm] | several | - | - | -
Glycine transport via diffusion (extracellular to periplasm) | Glycine [extracellular space] ⇌ Glycine [periplasm] | several | - | - | -
H2O transport via diffusion (extracellular to periplasm) | H2O [extracellular space] ⇌ H2O [periplasm] | several | - | none (spontaneous) | -
Potassium transport via diffusion (extracellular to periplasm) | Potassium [extracellular space] ⇌ Potassium [periplasm] | several | - | - | -
Lactose transport via diffusion (extracellular to periplasm) | Lactose [extracellular space] ⇌ Lactose [periplasm] | several | - | - | -
L-lysine transport via diffusion (extracellular to periplasm) | L-Lysine [extracellular space] ⇌ L-Lysine [periplasm] | several | - | - | -
Melibiose transport via diffusion (extracellular to periplasm) | Melibiose [extracellular space] ⇌ Melibiose [periplasm] | several | - | - | -
S-methyl-L-methionine transport via diffusion (extracellular to periplasm) | S-Methyl-L-methionine [extracellular space] ⇌ S-Methyl-L-methionine [periplasm] | several | - | - | -
Ammonia transport via diffusion (extracellular to periplasm) | Ammonium [extracellular space] ⇌ Ammonium [periplasm] | several | - | none (spontaneous) | -
Nitrite transport via diffusion (extracellular to periplasm) | Nitrite [extracellular space] ⇌ Nitrite [periplasm] | several | - | - | -
L-phenylalanine transport via diffusion (extracellular to periplasm) | L-Phenylalanine [extracellular space] ⇌ L-Phenylalanine [periplasm] | several | - | - | -
Raffinose transport transport via diffusion extracellular to periplasm | Raffinose [extracellular space] ⇌ Raffinose [periplasm] | several | - | - | -
Shikimate transport via diffusion (extracellular to periplasm) | Shikimate [extracellular space] ⇌ Shikimate [periplasm] | several | - | - | -
Sucrose transport transport via diffusion (extracellular to periplasm) | Sucrose [extracellular space] ⇌ Sucrose [periplasm] | several | - | - | -
Sucrose transport via permease | Sucrose [periplasm] → Sucrose [cytosol] | several | - | G464_RS0100570 | -
L-tryptophan transport via diffusion (extracellular to periplasm) | L-Tryptophan [extracellular space] ⇌ L-Tryptophan [periplasm] | several | - | - | -
L-tyrosine transport via diffusion (extracellular to periplasm) | L-Tyrosine [extracellular space] ⇌ L-Tyrosine [periplasm] | several | - | - | -
Uracil transport via diffusion (extracellular to periplasm) | Uracil [extracellular space] ⇌ Uracil [periplasm] | several | - | - | -